1262919.0 (lanl/friendlyNets): Fatty acid biosynthesis
Organism: Prevotella sp. CAG:1092
36 reactions and 13 genes.
The model file names no subsystems; reactions are grouped by the subsystem or pathway that their identifiers have in BiGG, VMH, KEGG or MetaCyc, so a group may be only a fragment of its pathway.

reaction | equation | compartment | EC | gene rule | PMID
(3R)-3-Hydroxybutanoyl-[acyl-carrier-protein] hydro-lyase | (R)-3-Hydroxyoctanoyl-[acyl-carrier protein] ⇌ (2E)-Octenoyl-[acp] + H2O | cytosol | 2.3.1.85, 2.3.1.86, 4.2.1.58 | CCZ10989.1 | -
Octanoyl-[acyl-carrier protein]:malonyl-CoA C-acyltransferase(decarboxylating, oxoacyl- and enoyl-reducing) | NADH + H+ + (2E)-Octenoyl-[acp] → NAD + Octanoyl-ACP | cytosol | 1.3.1.9, 2.3.1.86 | CCZ12760.1 | -
fatty-acyl-ACP hydrolase | Octanoyl-ACP + H2O → octanoate + H+ + ACP | cytosol | 3.1.2.-, 3.1.2.14 | CCZ10980.1 | -
[Acyl-carrier-protein] acetyltransferase | hexadecanoyl-acp + CoA + H+ ⇌ Palmitoyl-CoA + ACP | cytosol | - | CCZ12598.1 | -
Malonyl-CoA:[acyl-carrier-protein] S-malonyltransferase | Malonyl-CoA + H+ + ACP ⇌ CoA + Malonyl-acyl-carrierprotein- | cytosol | 2.3.1.39, 2.3.1.85, 2.3.1.86 | CCZ12598.1 or CCZ11485.1 | -
butyryl-[acyl-carrier protein]:malonyl-[acyl-carrier-protein] C-acyltransferase (decarboxylating) | Butyryl-ACP + Malonyl-acyl-carrierprotein- → 3-Oxohexanoyl-[acp] + CO2 + ACP | cytosol | 2.3.1.179, 2.3.1.180, 2.3.1.41 | CCZ11486.1 | -
(3R)-3-Hydroxyhexanoyl-[acyl-carrier-protein]:NADP+ oxidoreductase | D-3-Hydroxyhexanoyl-[acp] + NADP ⇌ NADPH + 3-Oxohexanoyl-[acp] | cytosol | 1.1.1.100, 2.3.1.85, 2.3.1.86 | CCZ13613.1 | -
acetyl-CoA:[acyl-carrier-protein] S-acetyltransferase | Acetyl-CoA + ACP ⇌ CoA + Acetyl-ACP | cytosol | 2.3.1.179, 2.3.1.180, 2.3.1.38 | CCZ11485.1 | -
Acyl-[acyl-carrier-protein]:malonyl-[acyl-carrier-protein] C-acyltransferase (decarboxylating) | Acetyl-ACP + Malonyl-acyl-carrierprotein- → CO2 + Acetoacetyl-ACP + ACP | cytosol | 2.3.1.179, 2.3.1.180, 2.3.1.41 | CCZ11486.1 | -
(3R)-3-Hydroxybutanoyl-[acyl-carrier protein]:NADP+ oxidoreductase | NADP + (R)-3-Hydroxybutanoyl-[acyl-carrier protein] ⇌ NADPH + Acetoacetyl-ACP | cytosol | 1.1.1.100, 2.3.1.85, 2.3.1.86 | CCZ13613.1 | -
hexanoyl-[acyl-carrier protein]:malonyl-[acyl-carrier-protein] C-acyltransferase (decarboxylating) | Hexanoyl-ACP + H+ + Malonyl-acyl-carrierprotein- → 3-oxooctanoyl-acp + CO2 + ACP | cytosol | 2.3.1.179, 2.3.1.180, 2.3.1.41 | CCZ11486.1 | -
(3R)-3-Hydroxyoctanoyl-[acyl-carrier-protein]:NADP+ oxidoreductase | NADP + (R)-3-Hydroxyoctanoyl-[acyl-carrier protein] ⇌ NADPH + H+ + 3-oxooctanoyl-acp | cytosol | 1.1.1.100, 2.3.1.85, 2.3.1.86 | CCZ13613.1 | -
FabH | Acetyl-CoA + Malonyl-acyl-carrierprotein- → Acetoacetyl-ACP + CoA + CO2 | cytosol | 2.3.1.180 | CCZ12776.1 | -
Decanoyl-[acyl-carrier protein]:malonyl-[acyl-carrier-protein] C-acyltransferase (decarboxylating) | Decanoyl-ACP + Malonyl-acyl-carrierprotein- → 3-oxododecanoyl-acp + CO2 + ACP | cytosol | 2.3.1.179, 2.3.1.180, 2.3.1.41 | CCZ11486.1 | -
(3R)-3-Hydroxydodecanoyl-[acyl-carrier-protein]:NADP+ oxidoreductase | D-3-Hydroxydodecanoyl-[acp] + NADP ⇌ NADPH + 3-oxododecanoyl-acp | cytosol | 1.1.1.100, 2.3.1.85, 2.3.1.86 | CCZ13613.1 | -
dodecanoyl-[acyl-carrier-protein]:malonyl-[acyl-carrier-protein] C-acyltransferase (decarboxylating) | Dodecanoyl-ACP + Malonyl-acyl-carrierprotein- → 3-oxotetradecanoyl-acp + CO2 + ACP | cytosol | 2.3.1.179, 2.3.1.180, 2.3.1.41 | CCZ11486.1 | -
(3R)-3-Hydroxytetradecanoyl-[acyl-carrier-protein]:NADP+ oxidoreductase | NADP + HMA ⇌ NADPH + 3-oxotetradecanoyl-acp | cytosol | 1.1.1.100, 2.3.1.85, 2.3.1.86 | CCZ13613.1 | -
Tetradecanoyl-[acyl-carrier protein]:malonyl-[acyl-carrier-protein] C-acyltransferase (decarboxylating) | Myristoyl-ACP + Malonyl-acyl-carrierprotein- → CO2 + 3-oxohexadecanoyl-acp + ACP | cytosol | 2.3.1.179, 2.3.1.180, 2.3.1.41 | CCZ11486.1 | -
(3R)-3-Hydroxypalmitoyl-[acyl-carrier-protein]:NADP+ oxidoreductase | R-3-hydroxypalmitoyl-acyl-carrierprotein- + NADP ⇌ 3-oxohexadecanoyl-acp + NADPH | cytosol | 1.1.1.100, 2.3.1.85, 2.3.1.86 | CCZ13613.1 | -
Octanoyl-[acyl-carrier protein]:malonyl-[acyl-carrier-protein] C-acyltransferase (decarboxylating) | Octanoyl-ACP + Malonyl-acyl-carrierprotein- → CO2 + 3-oxodecanoyl-acp + ACP | cytosol | 2.3.1.179, 2.3.1.180, 2.3.1.41 | CCZ11486.1 | -
(3R)-3-Hydroxydecanoyl-[acyl-carrier-protein]:NADP+ oxidoreductase | (R)-3-Hydroxydecanoyl-[acyl-carrier protein] + NADP ⇌ 3-oxodecanoyl-acp + NADPH + H+ | cytosol | 1.1.1.100, 2.3.1.85, 2.3.1.86 | CCZ13613.1 | -
(3R)-3-Hydroxybutanoyl-[acyl-carrier-protein] hydro-lyase | (R)-3-Hydroxybutanoyl-[acyl-carrier protein] ⇌ But-2-enoyl-[acyl-carrier protein] + H2O | cytosol | 4.2.1.58 | CCZ10989.1 | -
Butyryl-[acyl-carrier protein]:malonyl-CoA C-acyltransferase(decarboxylating, oxoacyl- and enoyl-reducing) | NADH + 2 H+ + But-2-enoyl-[acyl-carrier protein] → NAD + Butyryl-ACP | cytosol | 1.3.1.9, 2.3.1.86 | CCZ12760.1 | -
Decanoyl-[acyl-carrier protein]:malonyl-CoA C-acyltransferase(decarboxylating, oxoacyl- and enoyl-reducing) | (2E)-Decenoyl-[acp] + NADH + 2 H+ → NAD + Decanoyl-ACP | cytosol | 1.3.1.9, 2.3.1.86 | CCZ12760.1 | -
fatty-acyl-ACP hydrolase | H2O + Decanoyl-ACP → Decanoate + H+ + ACP | cytosol | 3.1.2.-, 3.1.2.14 | CCZ10980.1 | -
(3R)-3-Hydroxybutanoyl-[acyl-carrier-protein] hydro-lyase | D-3-Hydroxyhexanoyl-[acp] ⇌ (2E)-Hexenoyl-[acp] + H2O | cytosol | 2.3.1.85, 2.3.1.86, 4.2.1.58 | CCZ10989.1 | -
Hexanoyl-[acyl-carrier protein]:malonyl-CoA C-acyltransferase(decarboxylating, oxoacyl- and enoyl-reducing) | NADH + H+ + (2E)-Hexenoyl-[acp] → NAD + Hexanoyl-ACP | cytosol | 1.3.1.9, 2.3.1.86 | CCZ12760.1 | -
(3R)-3-Hydroxybutanoyl-[acyl-carrier-protein] hydro-lyase | D-3-Hydroxydodecanoyl-[acp] ⇌ H2O + (2E)-Dodecenoyl-[acp] | cytosol | 2.3.1.85, 2.3.1.86, 4.2.1.58 | CCZ10989.1 | -
Dodecanoyl-[acyl-carrier protein]:malonyl-CoA C-acyltransferase(decarboxylating, oxoacyl- and enoyl-reducing) | (2E)-Dodecenoyl-[acp] + NADH + 2 H+ → Dodecanoyl-ACP + NAD | cytosol | 1.3.1.9, 2.3.1.86 | CCZ12760.1 | -
Dodecanoyl-[acyl-carrier-protein] hydrolase | H2O + Dodecanoyl-ACP → ddca + H+ + ACP | cytosol | 3.1.2.14, 3.1.2.21 | CCZ10980.1 | -
Acetyl-CoA:carbon-dioxide ligase (ADP-forming) | ATP + Acetyl-CoA + H2CO3 → ADP + Phosphate + H+ + Malonyl-CoA | cytosol | 6.4.1.2 | CCZ12795.1 or CCZ12123.1 | -
Tetradecanoyl-[acyl-carrier protein]:malonyl-CoA C-acyltransferase(decarboxylating, oxoacyl- and enoyl-reducing) | (2E)-Tetradecenoyl-[acp] + NADH + 2 H+ → NAD + Myristoyl-ACP | cytosol | 1.3.1.9, 2.3.1.86 | CCZ12760.1 | -
(3R)-3-Hydroxypalmitoyl-[acyl-carrier-protein] hydro-lyase | R-3-hydroxypalmitoyl-acyl-carrierprotein- ⇌ H2O + (2E)-Hexadecenoyl-[acp] | cytosol | 2.3.1.85, 2.3.1.86, 4.2.1.61 | CCZ10989.1 | -
Hexadecanoyl-[acyl-carrier protein]:malonyl-CoA C-acyltransferase(decarboxylating, oxoacyl- and enoyl-reducing) | (2E)-Hexadecenoyl-[acp] + NADH + H+ → NAD + hexadecanoyl-acp | cytosol | 1.3.1.9, 2.3.1.86 | CCZ12760.1 | -
Oleoyl-[acyl-carrier-protein] hydrolase | H2O + hexadecanoyl-acp → Palmitate + ACP | cytosol | 2.3.1.85, 3.1.2.14 | CCZ10980.1 | -
Palmitate:CoA ligase (AMP-forming) | ATP + CoA + Palmitate → PPi + AMP + H+ + Palmitoyl-CoA | cytosol | 6.2.1.3 | CCZ12220.1 or CCZ11380.1 or CCZ11379.1 | -